m9-EX_glyc_e:5.0-deletion_crpContext_Model (extrevaro/e-merlin): Exchange and demand reactions
Organism: Escherichia coli str. K-12 substr. MG1655
24 reactions.

Boundary reactions, extracellular space, both ways: CO2; Co2+; Glycerol; H+; H2O; Potassium; Copper; Magnesium; Manganese; Molybdate; Ammonium; Calcium; Cob(I)alamin; Nickel; O2; Chloride; Phosphate; Zinc; Sulfate; Fe2+; D-Fructose.
Boundary reactions, extracellular space, leaves the system: 5-Methylthio-D-ribose; Acetate; Methanol.